A KEGG organism pathway
Organism: Methanocaldococcus lauensis SG7 (Prokaryotes > Archaea > Methanobacteriota > Methanocaldococcus)
The steps and any description are KEGG's general ones. This genome's genes are matched to them by orthology.

## Reactions
UDP-alpha-D-galactose <=> UDP-glucose. UDP-glucose <=> UDP-alpha-D-galactose (R00291, EC 5.1.3.2). Catalysed by UDP-glucose 4-epimerase: MLAUSG7_0448.
D-Glucose 1-phosphate <=> UDP-glucose. UTP + D-Glucose 1-phosphate <=> Diphosphate + UDP-glucose (R00289, EC 2.7.7.9). Catalysed by UTP--glucose-1-phosphate uridylyltransferase: MLAUSG7_1570.

## Compounds on the reference map, across all species
UDP-glucose; D-Glucose; UDP-alpha-D-galactose; D-Fructose 6-phosphate; Sucrose; D-Fructose; D-Glucose 1-phosphate; Glycerone phosphate; Glycerol; D-Glyceraldehyde 3-phosphate; D-Galactose; myo-Inositol; D-Mannose; Lactose; alpha-D-Glucose; alpha-D-Galactose 1-phosphate; Raffinose; D-Glyceraldehyde; alpha-D-Glucose 6-phosphate; D-Sorbitol; D-Tagatose; D-Galactonate; alpha-D-Galactose; D-Tagatose 6-phosphate; D-Galactose 6-phosphate; N-Acetyl-D-galactosamine; 2-Dehydro-3-deoxy-D-galactonate; alpha-D-Galactosyl-(1->3)-1D-myo-inositol; 2-Dehydro-3-deoxy-6-phospho-D-galactonate; Stachyose; Galactitol; D-Galactosamine; D-Galactono-1,5-lactone; D-Galactono-1,4-lactone; UDP-alpha-D-galactofuranose; D-Tagatose 1,6-bisphosphate; Lactose 6'-phosphate; Melibiitol; Epimelibiose; 3-beta-D-Galactosyl-sn-glycerol; Melibiose; D-Gal alpha 1->6D-Gal alpha 1->6D-Glucose; Galactan; Galactitol 1-phosphate; N-Acetyl-D-galactosamine 6-phosphate; D-Galactosamine 6-phosphate

This pathway is Galactose metabolism - Methanocaldococcus lauensis SG7.
KEGG pathway mesg00052
Class: Metabolism > Carbohydrate metabolism

## Related pathways
Glycolysis / Gluconeogenesis; Pentose phosphate pathway; Pentose and glucuronate interconversions; Fructose and mannose metabolism; Amino sugar and nucleotide sugar metabolism
